One subsystem of KBase model GCF_000626635.1, a genome-scale metabolic model of Draconibacterium orientale: 15 reactions and 11 genes.
The model file names no subsystems; reactions are grouped by the subsystem or pathway that their identifiers have in BiGG, VMH, KEGG or MetaCyc, so a group may be only a fragment of its pathway.

1. 5,6,7,8-tetrahydrobiopterin:NAD+ oxidoreductase, EC 1.5.1.34, 1.6.99.7
   NADH + H+ + Dihydrobiopterin <=> NAD + Tetrahydrobiopterin  (cytosol)
   Genes: FH5T_RS15885

2. 5,6,7,8-tetrahydrobiopterin:NADP+ oxidoreductase, EC 1.5.1.34
   NADPH + H+ + Dihydrobiopterin <=> NADP + Tetrahydrobiopterin  (cytosol)
   Genes: FH5T_RS15885

3. chorismate:L-glutamine aminotransferase, EC 2.6.1.85
   L-Glutamine + Chorismate <=> L-Glutamate + ADC  (cytosol)
   Genes: FH5T_RS03875 or FH5T_RS03875 or FH5T_RS20620

4. 7,8-dihydropteroate:L-glutamate ligase (ADP-forming), EC 6.3.2.12, 6.3.2.17
   ATP + L-Glutamate + Dihydropteroate => ADP + Phosphate + H+ + Dihydrofolate  (cytosol)
   Genes: FH5T_RS03020

5. Tetrahydrofolate:L-glutamate gamma-ligase (ADP-forming), EC 6.3.2.17
   ATP + L-Glutamate + Tetrahydrofolate => ADP + Phosphate + H+ + THF-L-glutamate  (cytosol)
   Genes: FH5T_RS03020

6. 4-amino-4-deoxychorismate pyruvate-lyase, EC 4.1.3.38
   ADC => Pyruvate + H+ + ABEE  (cytosol)
   Genes: FH5T_RS20625

7. 2-amino-4-hydroxy-6-hydroxymethyl-7,8-dihydropteridine-diphosphate:4-aminobenzoate 2-amino-4-hydroxydihydropteridine-6-methenyltransferase, EC 2.5.1.15
   ABEE + 2-Amino-4-hydroxy-6-hydroxymethyl-7-8-dihydropteridinediphosphate => PPi + H+ + Dihydropteroate  (cytosol)
   Genes: FH5T_RS19895

8. 2-amino-4-hydroxy-6-hydroxymethyl-7,8-dihydropteridine:4-aminobenzoate 2-amino-4-hydroxydihydropteridine-6-methenyltransferase, EC 2.5.1.15
   ABEE + 6-hydroxymethyl dihydropterin <=> H2O + Dihydropteroate  (cytosol)
   Genes: FH5T_RS19895

9. GTP 8,9-hydrolase, EC 3.5.4.16
   H2O + GTP => Formamidopyrimidine nucleoside triphosphate  (cytosol)
   Genes: FH5T_RS15390 and FH5T_RS01360

10. formamidopyrimidine nucleoside triphosphate amidohydrolase, EC 3.5.4.16
   H2O + Formamidopyrimidine nucleoside triphosphate <=> Formate + H+ + 2,5-Diaminopyrimidine nucleoside triphosphate  (cytosol)
   Genes: FH5T_RS15390 and FH5T_RS01360

11. 2,5-Diaminopyrimidine nucleoside triphosphate mutase, EC 3.5.4.16
   2,5-Diaminopyrimidine nucleoside triphosphate <=> 2,5-Diamino-6-(5'-triphosphoryl-3',4'-trihydroxy-2'-oxopentyl)- amino-4-oxopyrimidine  (cytosol)
   Genes: FH5T_RS15390 and FH5T_RS01360

12. 2-Amino-4-hydroxy-6-(erythro-1,2,3-trihydroxypropyl) dihydropteridine triphosphate hydrolase, EC 3.5.4.16
   2,5-Diamino-6-(5'-triphosphoryl-3',4'-trihydroxy-2'-oxopentyl)- amino-4-oxopyrimidine => H2O + 7,8-Dihydroneopterin 3'-triphosphate  (cytosol)
   Genes: FH5T_RS15390 and FH5T_RS01360

13. 2-Amino-4-hydroxy-6-(erythro-1,2,3-trihydroxypropyl) dihydropteridine triphosphate phosphohydrolase (alkaline optimum), EC 3.1.3.1
   3 H2O + 7,8-Dihydroneopterin 3'-triphosphate => 3 Phosphate + 3 H+ + Dihydroneopterin  (cytosol)
   Genes: FH5T_RS11210

14. 2-amino-4-hydroxy-6-(D-erythro-1,2,3-trihydroxypropyl)-7,8-dihydropteridine glycolaldehyde-lyase, EC 4.1.2.25
   Dihydroneopterin <=> Glycolaldehyde + 6-hydroxymethyl dihydropterin  (cytosol)
   Genes: FH5T_RS11380

15. ATP:2-amino-4-hydroxy-6-hydroxymethyl-7,8-dihydropteridine 6'-pyrophosphotransferase, EC 2.7.6.3
   ATP + 6-hydroxymethyl dihydropterin <=> AMP + H+ + 2-Amino-4-hydroxy-6-hydroxymethyl-7-8-dihydropteridinediphosphate  (cytosol)
   Genes: FH5T_RS10715

Subsystem: Folate biosynthesis